Lipopolysaccharide biosynthesis in Vibrio cholerae IEC224
Subsystem of Path2Models BMID000000141423, a genome-scale metabolic model of Vibrio cholerae IEC224. It holds 21 reactions and 17 genes.
The model assigns no subsystems; reactions are grouped by the KEGG pathway of their KEGG reaction, so a group may be only a fragment of its pathway. Arrows are two-way because the pipeline did not curate directions.

- sedoheptulose 7-phosphate(2-) <-> D-glycero-beta-D-manno-heptose 7-phosphate in the intracellular. D-glycero-beta-D-manno-heptose-7-phosphate aldose-ketose-isomerase (EC 5.3.1.28), encoded by O3Y_10725.
- H(+) + D-glycero-beta-D-manno-heptose 1,7-bisphosphate + ADP <-> D-glycero-beta-D-manno-heptose 7-phosphate + ATP in the intracellular. ATP:D-glycero-beta-D-manno-heptose 7-phosphate 1-phosphotransferase (EC 2.7.1.167), encoded by O3Y_11680.
- D-glycero-beta-D-manno-heptose 1,7-bisphosphate + H2O <-> D-glycero-beta-D-manno-heptose 1-phosphate + phosphate in the intracellular. D-glycero-beta-D-manno-heptose 1,7-bisphosphate 7-phosphohydrolase (EC 3.1.3.82), encoded by O3Y_04220.
- H(+) + D-glycero-beta-D-manno-heptose 1-phosphate + ATP <-> diphosphate(3-) + ADP-D-glycero-D-manno-heptose(2-) in the intracellular. ATP:D-glycero-beta-D-manno-heptose 1-phosphate adenylyltransferase (EC 2.7.7.70), encoded by O3Y_11680.
- ADP-D-glycero-D-manno-heptose(2-) <-> ADP-L-glycero-beta-D-manno-heptose in the intracellular. ADP-D-glycero-D-manno-heptose 6-epimerase (EC 5.1.3.20), encoded by O3Y_01105.
- H(+) + diphosphate(3-) + CMP-3-deoxy-D-manno-octulosonate <-> CTP(3-) + 3-deoxy-D-manno-octulosonate in the intracellular. CTP:3-deoxy-D-manno-octulosonate cytidylyltransferase (EC 2.7.7.38), encoded by O3Y_09090.
- phosphate + 3-deoxy-D-manno-octulosonate <-> 8-phosphonato-3-deoxy-D-manno-oct-2-ulosonate(3-) + H2O in the intracellular. 3-Deoxy-D-manno-octulosonate-8-phosphate 8-phosphohydrolase (EC 3.1.3.45), encoded by O3Y_12090.
- D-arabinose 5-phosphate + H2O + phosphoenolpyruvate <-> 8-phosphonato-3-deoxy-D-manno-oct-2-ulosonate(3-) + phosphate in the intracellular. phosphoenolpyruvate:D-arabinose-5-phosphate C-(1-carboxyvinyl)transferase (phosphate-hydrolysing, 2-carboxy-2-oxoethyl-forming) (EC 2.5.1.55, 4.1.2.16), encoded by O3Y_10465.
- holo-[acyl-carrier protein] + Kdo2-lipid A(6-) <-> (KDO)2-(lauroyl)-lipid IVA + myristoyl-[acyl-carrier protein] in the intracellular. R05075 (EC 2.3.1.-), encoded by O3Y_00970.
- (KDO)2-(lauroyl)-lipid IVA + holo-[acyl-carrier protein] <-> a dodecanoyl-[acp] + (KDO)2-lipid IVA in the intracellular. R05146 (EC 2.3.1.-), encoded by O3Y_00975.
- H(+) + CMP + (KDO)2-lipid IVA <-> (KDO)-lipid IVA + CMP-3-deoxy-D-manno-octulosonate in the intracellular. CMP-3-deoxy-D-manno-oct-2-ulosonate:(KDO)-lipid IVA 3-deoxy-D-manno-oct-2-ulosonate transferase (EC 2.4.99.13), encoded by O3Y_01070.
- H(+) + (KDO)-lipid IVA + CMP <-> lipid IVA(4-) + CMP-3-deoxy-D-manno-octulosonate in the intracellular. CMP-3-deoxy-D-manno-oct-2-ulosonate:lipid IVA 3-deoxy-D-manno-oct-2-ulosonate transferase (EC 2.4.99.12), encoded by O3Y_01070.
- H(+) + lipid IVA(4-) + ADP <-> lipid A disaccharide + ATP in the intracellular. ATP:2,3,2',3'-tetrakis(3-hydroxytetradecanoyl)-D-glucosaminyl-beta-D-1,6-glucosaminyl-alpha-phosphate 4-O'-phosphotransferase (EC 2.7.1.130), encoded by O3Y_09100.
- H(+) + lipid A disaccharide + UDP <-> UDP-2,3-bis(3-hydroxytetradecanoyl)-D-glucosamine(2-) + lipid X(2-) in the intracellular. UDP-2,3-bis(3-hydroxytetradecanoyl)glucosamine:2,3-bis-(3-hydroxytetradecanoyl)-alpha-D-glucosaminyl-1-phosphate 2,3-bis(3-hydroxytetradecanoyl)-glucosaminyltransferase (EC 2.4.1.182), encoded by O3Y_10810.
- 2 H(+) + lipid X(2-) + UMP(2-) <-> UDP-2,3-bis(3-hydroxytetradecanoyl)-D-glucosamine(2-) + H2O in the intracellular. UDP-2,3-bis[(3R)-3-hydroxymyristoyl]-alpha-D-glucosamine 2,3-bis[(3R)-3-hydroxymyristoyl]-beta-D-glucosaminyl 1-phosphate phosphohydrolase (EC 3.6.1.54), encoded by O3Y_08965.
- UDP-2,3-bis(3-hydroxytetradecanoyl)-D-glucosamine(2-) + holo-[acyl-carrier protein] <-> (3R)-3-Hydroxytetradecanoyl-[acyl-carrier protein] + UDP-3-O-[(3R)-3-hydroxytetradecanoyl]-D-glucosamine(1-) in the intracellular. (3R)-3-hydroxymyristoyl-[acyl-carrier protein]:UDP-3-O-[(3R)-3-hydroxymyristoyl]-alpha-D-glucosamine N-acetyltransferase (EC 2.3.1.191), encoded by O3Y_10825.
- UDP-3-O-[(3R)-3-hydroxytetradecanoyl]-N-acetyl-alpha-D-glucosamine + holo-[acyl-carrier protein] <-> (3R)-3-Hydroxytetradecanoyl-[acyl-carrier protein] + UDP-N-acetyl-alpha-D-glucosamine(2-) in the intracellular. (R)-3-Hydroxytetradecanoly-[acyl-carrier-protein]:UDP-N-acetyl-glucosamine 3-O-(3-hydroxytetradecanoyl)transferase (EC 2.3.1.129), encoded by O3Y_10815.
- H2O + UDP-3-O-[(3R)-3-hydroxytetradecanoyl]-N-acetyl-alpha-D-glucosamine <-> UDP-3-O-[(3R)-3-hydroxytetradecanoyl]-D-glucosamine(1-) + acetate in the intracellular. UDP-3-O-[(3R)-3-hydroxymyristoyl]-N-acetylglucosamine amidohydrolase (EC 3.5.1.108), encoded by O3Y_11480.
- H(+) + 4-phospho-(KDO)-lipid IVA + ADP <-> (KDO)-lipid IVA + ATP in the intracellular. ATP:(KDO)-lipid IVA 3-deoxy-alpha-D-manno-oct-2-ulopyranose 4-phosphotransferase (EC 2.7.1.166), encoded by O3Y_01040.
- H2O + D-glycero-alpha-D-manno-heptose 1,7-bisphosphate <-> D-glycero-alpha-D-manno-heptose 1-phosphate + phosphate in the intracellular. D-glycero-alpha-D-manno-heptose 1,7-bisphosphate 7-phosphohydrolase (EC 3.1.3.83), encoded by O3Y_04220.
- sedoheptulose 7-phosphate(2-) <-> D-glycero-alpha-D-manno-heptose 7-phosphate in the intracellular. D-glycero-alpha-D-manno-heptose 7-phosphate aldose-ketose-isomerase (EC 5.3.1.28), encoded by O3Y_10725.